Sphingolipid metabolism - Escherichia coli O104:H4 2009EL-2050 (EAEC)
KEGG pathway esm00600
Organism: Escherichia coli O104:H4 2009EL-2050 (EAEC) (Prokaryotes > Bacteria > Enterobacteria > Escherichia)
Genes are placed on KEGG's reference pathway by orthology. The organism may not use every step.
Class: Metabolism > Lipid metabolism

Reactions:
- Palmitoyl-CoA => 3-Dehydrosphinganine. Palmitoyl-CoA + L-Serine <=> 3-Dehydrosphinganine + CoA + CO2 (R01281, EC 2.3.1.50). Catalysed by serine palmitoyltransferase: O3M_04065.
- 3-Dehydrosphinganine => Oxidized ceramide. 3-Dehydrosphinganine + Acyl-CoA <=> Oxidized ceramide + CoA (R13552, EC 2.3.1.-). Catalysed by bacterial ceramide synthase: O3M_04085.
- Oxidized ceramide <=> Dihydroceramide (R13564, EC 1.-.-.-). Catalysed by ceramide reductase: O3M_04075.
- Digalactosylceramide => Galactosylceramide. Digalactosylceramide + H2O <=> Galactosylceramide + D-Galactose (R04019, EC 3.2.1.22). Catalysed by alpha-galactosidase: O3M_23200.
- Lactosylceramide => Glucosylceramide. Lactosylceramide + H2O <=> Glucosylceramide + D-Galactose (R03355, EC 3.2.1.23). Catalysed by beta-galactosidase: lacZ (O3M_19740).
- alpha-D-Galactosyl-(1->4)-beta-D-galactosyl-(1->4)-beta-D-glucosyl-(1<->1)-ceramide => Lactosylceramide. alpha-D-Galactosyl-(1->4)-beta-D-galactosyl-(1->4)-beta-D-glucosyl-(1<->1)-ceramide + H2O <=> D-Galactose + Lactosylceramide (R03618, EC 3.2.1.22). Catalysed by alpha-galactosidase: O3M_23200.
